Thiamine metabolism in Trichodesmium erythraeum (strain IMS101)
Subsystem of Path2Models BMID000000141235, a genome-scale metabolic model of Trichodesmium erythraeum (strain IMS101). It holds 12 reactions and 16 genes.
The model assigns no subsystems; reactions are grouped by the KEGG pathway of their KEGG reaction, so a group may be only a fragment of its pathway. Arrows are two-way because the pipeline did not curate directions.

- H2O + Thiamine ⇌ H(+) + 4-amino-5-hydroxymethyl-2-methylpyrimidine + 5-(2-hydroxyethyl)-4-methylthiazole in the intracellular. Thiamin hydrolase (EC 3.5.99.2), encoded by Tery_0805. KEGG R02133.
- 4-amino-5-hydroxymethyl-2-methylpyrimidine ⇌ 5-amino-1-(5-phosphonato-D-ribosyl)imidazol-3-ium in the intracellular. R03472, encoded by Tery_2464. KEGG R03472.
- H(+) + ADP + 4-amino-2-methyl-5-phosphonatomethylpyrimidine(2-) ⇌ ATP + 4-amino-5-hydroxymethyl-2-methylpyrimidine in the intracellular. ATP:4-amino-5-hydroxymethyl-2-methylpyrimidine 5-phosphotransferase (EC 2.7.1.49), encoded by Tery_3765 or MetaCyc_GJDR_3804_MONOMER. KEGG R03471.
- H(+) + ADP + 4-methyl-5-(2-phosphonatooxyethyl)thiazole(2-) ⇌ ATP + 5-(2-hydroxyethyl)-4-methylthiazole in the intracellular. ATP:4-methyl-5-(2-hydroxyethyl)-thiazole 2-phosphotransferase (EC 2.7.1.50), encoded by MetaCyc_GJDR_2606_MONOMER. KEGG R04448.
- 2-iminoacetate ⇌ glycine in the intracellular. glycine oxidase (EC 1.4.3.19), encoded by Tery_0284. KEGG R07463.
- L-cysteine zwitterion + [Enzyme]-cysteine ⇌ L-alanine zwitterion + [Enzyme]-S-sulfanylcysteine in the intracellular. L-cysteine:[ThiI] sulfurtransferase (EC 2.8.1.7), encoded by Tery_0201 or Tery_1872 or Tery_4044 or Tery_4134 or Tery_4358. KEGG R07460.
- 2-Methyl-4-amino-5-hydroxymethylpyrimidine diphosphate + ADP ⇌ ATP + 4-amino-2-methyl-5-phosphonatomethylpyrimidine(2-) in the intracellular. ATP:4-amino-2-methyl-5-phosphomethylpyrimidine phosphotransferase (EC 2.7.4.7), encoded by Tery_3765 or MetaCyc_GJDR_3804_MONOMER. KEGG R04509.
- H(+) + 2-Methyl-4-amino-5-hydroxymethylpyrimidine diphosphate + 4-methyl-5-(2-phosphonatooxyethyl)thiazole(2-) ⇌ diphosphate(3-) + thiamine(1+) monophosphate(2-) in the intracellular. 2-methyl-4-amino-5-hydroxymethylpyrimidine-diphosphate:4-methyl-5-(2-phosphoethyl)-thiazole 2-methyl-4-aminopyridine-5-methenyltransferase (EC 2.5.1.3), encoded by Tery_2583 or MetaCyc_GJDR_2606_MONOMER. KEGG R03223.
- ATP + thiamine(1+) monophosphate(2-) ⇌ ADP + Thiamine diphosphate in the intracellular. ATP:thiamin-phosphate phosphotransferase (EC 2.7.4.16), encoded by Tery_4031 or MetaCyc_GJDR_4073_MONOMER. KEGG R00617.
- H2O + Thiamine diphosphate ⇌ H(+) + thiamine(1+) monophosphate(2-) + phosphate in the intracellular. Thiamin diphosphate phosphohydrolase (EC 3.6.1.15), encoded by Tery_4031. KEGG R00615.
- H(+) + pyruvate + D-glyceraldehyde 3-phosphate ⇌ CO(2) + 1-deoxy-D-xylulose 5-phosphate(2-) in the intracellular. 1-Deoxy-D-xylulose-5-phosphate pyruvate-lyase (carboxylating) (EC 2.2.1.7), encoded by Tery_3042 or MetaCyc_GJDR_3071_MONOMER. KEGG R05636.
- 2-(2-carboxy-4-methylthiazol-5-yl)ethyl phosphate ⇌ (R,Z)- 2-(2-carboxy-4-methylthiazol-5(2H)-ylidene)ethyl phosphate in the intracellular. 2-(2-carboxy-4-methylthiazol-5-yl)ethyl phosphate isomerase (EC 5.3.99.10), encoded by MetaCyc_GJDR_2606_MONOMER. KEGG R09977.